Folate biosynthesis in Gardnerella vaginalis
Subsystem of 2702.332 (emmamglass/bacterialvaginosis_interactions), a genome-scale metabolic model of Gardnerella vaginalis. It holds 11 reactions and 8 genes.
The model file names no subsystems; reactions are grouped by the subsystem or pathway that their identifiers have in BiGG, VMH, KEGG or MetaCyc, so a group may be only a fragment of its pathway.
Identifiers like mtuh:I917_06110 are KEGG genes, often of other species, which seem to stand in for this genome's matching genes.

1. Molybdenum Cofactor Biosynthesis Protein 1, EC 4.1.99.18
   H2O + GTP -> 8-amino-2,12,12-trihydroxy-4,4a,5a,6,9,10,11,11a,12,12a-decahydro-[1,3,2]dioxaphosphinino[4',5':5,6]pyrano[3,2-g]pteridine 2-oxide + PPi + H+  (cytosol)
   Genes: mtuh:I917_06110

2. Aminodeoxychorismate Synthase, EC 2.6.1.85
   L-Glutamine + Chorismate <-> ADC + L-Glutamate  (cytosol)
   Genes: rha:RHA1_ro06665

3. 7,8-dihydrofolate synthetase, EC 6.3.2.12, 6.3.2.17
   ATP + L-Glutamate + Dihydropteroate -> ADP + Phosphate + H+ + Dihydrofolate  (cytosol)
   Genes: gva:HMPREF0424_0464

4. Dihydroneopterin Aldolase, EC 4.1.2.25
   Dihydroneopterin <-> Glycolaldehyde + 6-hydroxymethyl dihydropterin  (cytosol)
   Genes: xya:ET471_03330 or gvg:HMPREF0421_20443

5. 2-Amino-4-hydroxy-6-hydroxymethyl-7,8-dihydropteridine:4-, EC 2.5.1.15
   6-hydroxymethyl dihydropterin + ABEE <-> H2O + Dihydropteroate  (cytosol)
   Genes: gva:HMPREF0424_0665

6. 2-amino-4-hydroxy-6-hydroxymethyldihydropteridine diphosphokinase, EC 2.7.6.3
   ATP + 6-hydroxymethyl dihydropterin <-> AMP + 2 H+ + 2-Amino-4-hydroxy-6-hydroxymethyl-7-8-dihydropteridinediphosphate  (cytosol)
   Genes: gva:HMPREF0424_0664 or xya:ET471_03330 or gvg:HMPREF0421_20443

7. (2-amino-4-hydroxy-7,8-dihydropteridin-6-yl)methyl-diphosphate:4-aminobenzoate 2-amino-4-hydroxydihydropteridine-6-methenyltransferase, EC 2.5.1.15
   ABEE + 2-Amino-4-hydroxy-6-hydroxymethyl-7-8-dihydropteridinediphosphate -> Dihydropteroate + PPi  (cytosol)
   Genes: gva:HMPREF0424_0665

8. Gtp 8,9-Hydrolase, EC 3.5.4.16
   H2O + GTP -> Formamidopyrimidine nucleoside triphosphate + H+  (cytosol)
   Genes: fmo:C4N19_01830

9. Formamidopyrimidine Nucleoside Triphosphate Amidohydrolase, EC 3.5.4.16
   H2O + Formamidopyrimidine nucleoside triphosphate <-> 2,5-Diaminopyrimidine nucleoside triphosphate + Formate + H+  (cytosol)
   Genes: fmo:C4N19_01830

10. 2,5-Diaminopyrimidine Nucleoside Triphosphate Mutase, EC 3.5.4.16
   2,5-Diaminopyrimidine nucleoside triphosphate <-> 2,5-Diamino-6-(5'-triphosphoryl-3',4'-trihydroxy-2'-oxopentyl)- amino-4-oxopyrimidine  (cytosol)
   Genes: fmo:C4N19_01830

11. 2-Amino-4-Hydroxy-6-(Erythro-1,2,3-Trihydroxypropyl) Dihydropteridine Triphosphate Hydrolase, EC 3.5.4.16
   2,5-Diamino-6-(5'-triphosphoryl-3',4'-trihydroxy-2'-oxopentyl)- amino-4-oxopyrimidine -> 7,8-Dihydroneopterin 3'-triphosphate + H2O  (cytosol)
   Genes: fmo:C4N19_01830

Genes: mtuh:I917_06110, gva:HMPREF0424_0665, gva:HMPREF0424_0664, xya:ET471_03330, gvg:HMPREF0421_20443, rha:RHA1_ro06665, gva:HMPREF0424_0464, fmo:C4N19_01830